Organism: Rattus norvegicus
Category: Metabolic

Summary
A triglyceride (TG, triacylglycerol, TAG, or triacylglyceride) is an ester derived from glycerol and three fatty acids. Triglycerides are the main constituents of body fat in humans and other animals, as well as vegetable fat. They are also present in the blood to enable the bidirectional transference of adipose fat and blood glucose from the liver, and are a major component of human skin oils (Wikipedia). De novo biosynthesis of triglycerides is also known as the phosphatidic acid pathway, and it is mainly associated with the liver and adipose tissue. All membrane-localized enzymes are coloured dark green in the image. First, dihydroxyacetone phosphate (or glycerone phosphate) from glycolysis is used by the cytosolic enzyme glycerol-3-phosphate dehydrogenase [NAD(+)] to synthesize sn-glycerol 3-phosphate. Second, the mitochondrial outer membrane enzyme glycerol-3-phosphate acyltransferase esterifies an acyl-group to the sn-1 position of sn-glycerol 3-phosphate to form 1-acyl-sn-glycerol 3-phosphate (lysophosphatidic acid or LPA). The next three steps are localized to the endoplasmic reticulum membrane. The enzyme 1-acyl-sn-glycerol-3-phosphate acyltransferase converts LPA into phosphatidic acid (1,2-diacyl-sn-glycerol 3-phosphate) by esterifying an acyl-group to the sn-2 position of the glycerol backbone. Next, magnesium-dependent phosphatidate phosphatase catalyzes the conversion of phosphatidic acid into diacylglycerol. Last, the enzyme diacylglycerol O-acyltransferase synthesizes triacylglycerol from diacylglycerol and a fatty acyl-CoA.

Steps
1. NADH + Dihydroxyacetone phosphate + Hydrogen Ion => NAD + Glycerol 3-phosphate; catalyst: Glycerol-3-phosphate dehydrogenase [NAD(+)], cytoplasmic (Gpd1l)
2. Eicosatetraenoyl-CoA + Glycerol 3-phosphate => Coenzyme A + LPA(20:4(8Z,11Z,14Z,17Z)/0:0); catalyst: Glycerol-3-phosphate acyltransferase 2, mitochondrial (Gpat2)
3. Transport: LPA(20:4(8Z,11Z,14Z,17Z)/0:0) [Mitochondrial Outer Membrane] => LPA(20:4(8Z,11Z,14Z,17Z)/0:0) [Endoplasmic Reticulum Membrane]
4. Osbondoyl-CoA + LPA(20:4(8Z,11Z,14Z,17Z)/0:0) => Coenzyme A + PA(20:4(8Z,11Z,14Z,17Z)/22:5(4Z,7Z,10Z,13Z,16Z)); catalyst: 1-acylglycerol-3-phosphate O-acyltransferase 1
5. Water + PA(20:4(8Z,11Z,14Z,17Z)/22:5(4Z,7Z,10Z,13Z,16Z)) => DG(20:4(8Z,11Z,14Z,17Z)/22:5(4Z,7Z,10Z,13Z,16Z)/0:0) + Phosphate; catalyst: Lipin 2
6. Osbondoyl-CoA + DG(20:4(8Z,11Z,14Z,17Z)/22:5(4Z,7Z,10Z,13Z,16Z)/0:0) => TG(20:4(8Z,11Z,14Z,17Z)/22:5(4Z,7Z,10Z,13Z,16Z)/22:5(4Z,7Z,10Z,13Z,16Z)) + Coenzyme A; catalyst: Diacylglycerol O-acyltransferase (Dgat1)

Linked pathways
Glycolysis via Dihydroxyacetone phosphate

Proteins
Glycerol-3-phosphate dehydrogenase [NAD(+)] (Gpd1l, D3ZAP9); Glycerol-3-phosphate acyltransferase 2, mitochondrial (Gpat2, D3ZI76); 1-acylglycerol-3-phosphate O-acyltransferase 1; Lipin 2; Diacylglycerol O-acyltransferase 1 (Dgat1, Q9ERM3)

Metabolites
Coenzyme A; DG(20:4(8Z,11Z,14Z,17Z)/22:5(4Z,7Z,10Z,13Z,16Z)/0:0); Dihydroxyacetone phosphate; Eicosatetraenoyl-CoA; Glycerol 3-phosphate; Hydrogen Ion; LPA(20:4(8Z,11Z,14Z,17Z)/0:0); NAD; NADH; Osbondoyl-CoA; PA(20:4(8Z,11Z,14Z,17Z)/22:5(4Z,7Z,10Z,13Z,16Z)); Phosphate; TG(20:4(8Z,11Z,14Z,17Z)/22:5(4Z,7Z,10Z,13Z,16Z)/22:5(4Z,7Z,10Z,13Z,16Z)); Water

Pathway: De Novo Triacylglycerol Biosynthesis TG(20:4(8Z,11Z,14Z,17Z)/22:5(4Z,7Z,10Z,13Z,16Z)/22:5(4Z,7Z,10Z,13Z,16Z)) (SMP0092190, PW093211)